Path2Models BMID000000140287: Caprolactam degradation
Organism: Saccharomonospora viridis (strain ATCC 15386 / DSM 43017 / JCM 3036 / NBRC 12207 / P101)
4 reactions and 14 genes.
The model assigns no subsystems; reactions are grouped by the KEGG pathway of their KEGG reaction, so a group may be only a fragment of its pathway. Arrows are two-way because the pipeline did not curate directions.

reaction | equation | compartment | EC | gene rule | PMID
MNXR60328_i: (S)-3-hydroxyacyl-CoA:NAD+ oxidoreductase | H(+) + NADH(2-) + 3-oxoadipyl-CoA(5-) ⇌ 3-hydroxyadipyl-CoA + NAD(+) | intracellular | 1.1.1.157, 1.1.1.35 | Svir_16250 or Svir_26550 or Svir_28730 or Svir_28750 or Svir_30240 or MetaCyc_GHAV_1620_MONOMER or MetaCyc_GHAV_2642_MONOMER or MetaCyc_GHAV_2860_MONOMER or MetaCyc_GHAV_3011_MONOMER | -
MNXR60329_i: (3S)-3-hydroxyacyl-CoA hydro-lyase | H2O + 2,3-didehydroadipoyl-CoA ⇌ 3-hydroxyadipyl-CoA | intracellular | 4.2.1.17 | Svir_22630 or Svir_28460 or Svir_32890 or Svir_30240 | -
MNXR6902_i: cyclohexanol:NAD+ oxidoreductase | H(+) + NADH(2-) + cyclohexanone ⇌ cyclohexanol + NAD(+) | intracellular | 1.1.1.1, 1.1.1.163, 1.1.1.243, 1.1.1.245, 1.1.1.90 | Svir_28790 | -
MNXR60330_i: R06943 | FAD + cis-3,4-dehydroadipyl-CoA ⇌ FADH2 + 2,3-didehydroadipoyl-CoA | intracellular | 1.3.99.- | Svir_26310 | -